SRR9220169.asm1 (Gibbons-Lab/2021_microbiome_course_data): Methionine Metabolism
Organism: an organism or community that the file does not name
25 reactions and 19 genes.
The model file names no subsystems; reactions are grouped by the subsystem or pathway that their identifiers have in BiGG, VMH, KEGG or MetaCyc, so a group may be only a fragment of its pathway.

reaction | equation | compartment | EC | gene rule | PMID
AHSERL2: O acetylhomoserine  thiol  lyase | O Acetyl L homoserine + Hydrogen sulfide => Acetate + H+ + L-Homocysteine | cytosol | 2.5.1.49 | k141_37_156 | -
METB1: Metb1 (rev) | O Acetyl L homoserine + L-Cysteine <=> Acetate + L-Cystathionine + H+ | cytosol | 2.5.1.48 | k141_37_156 | -
CYSTGL: Cystathionine g lyase | L-Cystathionine + H2O => 2-Oxobutanoate + L-Cysteine + Ammonium | cytosol | 4.4.1.1 | k141_36_32 or k141_37_156 | -
SHSL1: O-succinylhomoserine lyase (L-cysteine) | L-Cysteine + O-Succinyl-L-homoserine => L-Cystathionine + H+ + Succinate | cytosol | 2.5.1.48 | k141_36_32 or k141_37_156 | -
CYSTL: Cystathionine b-lyase | L-Cystathionine + H2O => L-Homocysteine + Ammonium + Pyruvate | cytosol | 4.4.1.8 | k141_37_156 or k141_44_4 | -
AHCi: Adenosylhomocysteinase | S-Adenosyl-L-homocysteine + H2O <=> Adenosine + L-Homocysteine | cytosol | 3.3.1.1 | k141_32_5 | -
CYSTS: Cystathionine beta synthase | L-Homocysteine + L-Serine => L-Cystathionine + H2O | cytosol | 4.2.1.22 | k141_37_155 | -
HCYSMT: Homocysteine S-methyltransferase | S-Adenosyl-L-methionine + L-Homocysteine => S-Adenosyl-L-homocysteine + H+ + L-Methionine | cytosol | 2.1.1.10 | k141_35_48 | -
AHCYSNS: S-adenosylhomocysteine nucleosidase | S-Adenosyl-L-homocysteine + H2O => Adenine + S-Ribosyl-L-homocysteine | cytosol | 3.2.2.9 | k141_32_5 | -
RHCCE: S-ribosylhomocysteine cleavage enzyme | S-Ribosyl-L-homocysteine => 4,5-dihydroxy-2,3-pentanedione + L-Homocysteine | cytosol | 4.4.1.21 | k141_37_157 | -
DHPTDCs: 4,5-dihydroxy-2,3-pentanedione cyclization (spontaneous) | 4,5-dihydroxy-2,3-pentanedione => H2O + 4-hydroxy-5-methyl-3(2H)-furanone | cytosol | - | none (spontaneous) | -
MS_1 | L-Homocysteine + 5 Methyltetrahydropteroyltri L glutamate C25H36N8O12 <=> Tetrahydropteroyltri L glutamate C24H34N8O12 + L-Methionine | cytosol | - | k141_29_189 | -
ARAT: Methionine transaminase | 4-Methylthio-2-oxobutanoate + L-Glutamate <=> 2-Oxoglutarate + H+ + L-Methionine | cytosol | 2.6.1.5, 2.6.1.57 | k141_37_139 | -
METAT: Methionine adenosyltransferase | ATP + H2O + L-Methionine => S-Adenosyl-L-methionine + Phosphate + Diphosphate | cytosol | 2.5.1.6 | k141_34_137 or k141_35_90 or (k141_34_137 and k141_35_90) | -
CYTOM: Cytosine 5 methyltransferase | S-Adenosyl-L-methionine + Cytosine <=> 5-Methylcytosine + S-Adenosyl-L-homocysteine + H+ | cytosol | 2.1.1.37 | k141_28_16 | -
METGL: Methionine g lyase | H2O + L-Methionine => 2-Oxobutanoate + Methanethiol + Ammonium | cytosol | 4.4.1.11 | k141_36_32 or k141_37_156 | -
AHSERL: O acetylhomoserine  thiol  lyase | O Acetyl L homoserine + Methanethiol => Acetate + H+ + L-Methionine | cytosol | 2.5.1.49 | k141_9_149 | -
SHSL2: O succinylhomoserine lyase  H2S | Hydrogen sulfide + O-Succinyl-L-homoserine <=> L-Homocysteine + Succinate + H+ | cytosol | 2.5.1.-, 2.5.1.48 | k141_37_156 | -
SHSL2r: O-succinylhomoserine lyase (H2S) | Hydrogen sulfide + O-Succinyl-L-homoserine <=> H+ + L-Homocysteine + Succinate | cytosol | 2.5.1.-, 2.5.1.48 | k141_37_156 | -
METS: Methionine synthase | 5-Methyltetrahydrofolate + L-Homocysteine => H+ + L-Methionine + 5,6,7,8-Tetrahydrofolate | cytosol | 2.1.1.13 | - | -
ARD_1: Acireductone dioxygenase | 1,2-Dihydroxy-5-(methylthio)pent-1-en-3-one + O2 => 4-Methylthio-2-oxobutanoate + Formate + H+ | cytosol | 1.13.11.54 | - | -
METSOXR1: L-methionine-S-oxide reductase | L-Methionine Sulfoxide + Reduced thioredoxin => H2O + L-Methionine + Oxidized thioredoxin | cytosol | 1.8.4.13, 1.8.4.14 | k141_0_96 or k141_25_25 or k141_34_102 or k141_36_23 or k141_48_138 or k141_52_110 or (k141_0_96 and k141_34_102) or (k141_0_96 and k141_36_23) or (k141_0_96 and k141_52_110) | -
METSOXR2: L-methionine-R-sulfoxide reductase | L-methionine-R-sulfoxide + Reduced thioredoxin => H2O + L-Methionine + Oxidized thioredoxin | cytosol | 1.8.4.14 | k141_0_96 or k141_34_102 or k141_36_23 or k141_48_138 or (k141_0_96 and k141_34_102) or (k141_0_96 and k141_36_23) or (k141_0_96 and k141_48_138) | -
HSST: Homoserine O-succinyltransferase | L-Homoserine + Succinyl-CoA => CoA + O-Succinyl-L-homoserine | cytosol | 2.3.1.46 | - | -
SHSL4r: O succinylhomoserine lyase  elimination   reversible | H2O + O-Succinyl-L-homoserine => 2-Oxobutanoate + H+ + Ammonium + Succinate | cytosol | 2.5.1.48, 4.2.99.9 | k141_37_156 | -